One subsystem of Phenylobacterium-zucineum (paromita98/RECONSTRUCTION-OF-GENOME-SCALE-METABOLIC-MODEL), a genome-scale metabolic model of Phenylobacterium zucineum: 8 reactions and 7 genes.

1. benzoylformate carboxy-lyase (benzaldehyde-forming), EC 4.1.1.7
   H+ + Benzoylformate → CO2 + Benzaldehyde  (cytosol)

2. Benzaldehyde:NAD+ oxidoreductase, EC 1.2.1.29
   H2O + NAD + Benzaldehyde ⇌ 2 H+ + NADH + Benzoate  (cytosol)
   Genes: NC_011144_1_1842052_1843425 or NC_011144_1_2233759_2232326 or NC_011144_1_2827533_2826115 or NC_011144_1_3263179_3261734

3. 4-Hydroxybenzoylformate carboxy-lyase, EC 4.1.1.7
   H+ + 4-Hydroxybenzoylformate → CO2 + p-Hydroxybenzaldehyde  (cytosol)

4. 4-hydroxybenzaldehyde:NAD+ oxidoreductase, EC 1.2.1.28
   H2O + NAD + p-Hydroxybenzaldehyde ⇌ 2 H+ + NADH + 4-Hydroxybenzoate  (cytosol)
   Genes: NC_011144_1_1841995_1843413 or NC_011144_1_2827533_2826115 or NC_011144_1_3263137_3261725

5. p-Methylbenzaldehyde:NADP+ oxidoreductase, EC 1.2.1.7
   H2O + NADP + p-Tolualdehyde ⇌ 2 H+ + NADPH + Toluate  (cytosol)
   Genes: NC_011144_1_1133395_1132082 or NC_011144_1_1841995_1843413

6. rxn03934, EC 1.2.1.7
   H2O + NADP + o-Tolualdehyde ⇌ 2 H+ + NADPH + o-Toluate  (cytosol)
   Genes: NC_011144_1_1133395_1132082 or NC_011144_1_1841995_1843413

7. rxn03935, EC 1.2.1.7
   H2O + NADP + m-Tolualdehyde ⇌ 2 H+ + NADPH + m-toluate  (cytosol)
   Genes: NC_011144_1_1133395_1132082 or NC_011144_1_1841995_1843413

8. 3-hydroxybenzaldehyde:NAD+ oxidoreductase, EC 1.2.1.28
   H2O + NAD + 3-Hydroxybenzaldehyde ⇌ 2 H+ + NADH + 3-Hydroxybenzoate  (cytosol)
   Genes: NC_011144_1_1841995_1843413 or NC_011144_1_2827533_2826115 or NC_011144_1_3263137_3261725

Genes: NC_011144_1_1841995_1843413, NC_011144_1_2827533_2826115, NC_011144_1_3263137_3261725, NC_011144_1_1842052_1843425, NC_011144_1_2233759_2232326, NC_011144_1_3263179_3261734, NC_011144_1_1133395_1132082

Subsystem: D-phenylglycine degradation